One subsystem of AGORA2 Escherichia coli PA19, a genome-scale metabolic model of Escherichia coli PA19, version 2.01: 12 reactions and 7 genes.

reaction | equation | compartment | EC | gene rule | PMID
Cytosine Deaminase | cytosine + H2O + H+ => Ammonium + uracil | cytosol | 3.5.4.1 | BB98_RS21535 | -
Pyrimidine-Nucleoside Phosphorylase (Uracil) | phosphate + Uridine <=> alpha-D-Ribose 1-phosphate + uracil | cytosol | 2.4.2.2, 2.4.2.3 | BB98_RS02675 | -
DUTP Diphosphatase | dUTP + H2O => dUMP + H+ + Diphosphate | cytosol | 3.6.1.-, 3.6.1.23, 3.6.1.9 | BB98_RS04075 | -
5-Nucleotidase (dUMP) | dUMP + H2O => Deoxyuridine + phosphate | cytosol | 3.1.3.5, 3.1.3.89 | BB98_RS20825 or BB98_RS08510 | -
5-Methylcytosine aminohydrolase | 5-Methylcytosine + H2O + H+ => Ammonium + Thymine | cytosol | 3.5.4.1 | BB98_RS21535 | -
Thymidine Phosphorylase | phosphate + Thymidine <=> 2-Deoxy-D-ribose 1-phosphate + Thymine | cytosol | 2.4.2.2, 2.4.2.4 | BB98_RS23350 | -
5-Nucleotidase (UMP) | H2O + UMP => phosphate + Uridine | cytosol | 3.1.3.5 | BB98_RS20825 | -
5-Nucleotidase (dCMP) | dCMP + H2O => Deoxycytidine + phosphate | cytosol | 3.1.3.5, 3.1.3.89 | BB98_RS20825 | -
Deoxycytidine Deaminase | Deoxycytidine + H2O + H+ => Deoxyuridine + Ammonium | cytosol | 3.5.4.5 | BB98_RS11355 | -
5-Nucleotidase (CMP) | CMP + H2O => Cytidine + phosphate | cytosol | 3.1.3.5, 3.1.3.91 | BB98_RS20825 | -
Cytidine Deaminase | Cytidine + H2O + H+ => Ammonium + Uridine | cytosol | 3.5.4.5 | BB98_RS11355 | -
5-Nucleotidase (dTMP) | dTMP + H2O => phosphate + Thymidine | cytosol | 3.1.3.35, 3.1.3.5, 3.1.3.89 | BB98_RS20825 | -

Genes: BB98_RS21535, BB98_RS11355, BB98_RS04075, BB98_RS20825, BB98_RS08510, BB98_RS02675, BB98_RS23350

Subsystem: Pyrimidine catabolism